Glycerophospholipid metabolism in Phocaeicola coprophilus DSM 18228 = JCM 13818
Subsystem of . (ModelSEED/MicrobiomeNotebooks), a genome-scale metabolic model of Phocaeicola coprophilus DSM 18228 = JCM 13818. It holds 8 reactions and 2 genes.
The model file names no subsystems; reactions are grouped by the subsystem or pathway that their identifiers have in BiGG, VMH, KEGG or MetaCyc, so a group may be only a fragment of its pathway.

1. sn-Glycero-3-phosphocholine glycerophosphohydrolase, EC 3.1.4.2, 3.1.4.46
   H2O + Glycerophosphocholine => H+ + Glycerol-3-phosphate + Choline  (cytosol)
   Genes: BCCKNC_17985

2. sn-Glycerol-3-phosphate:NADP+ 2-oxidoreductase, EC 1.1.1.94
   NADP + Glycerol-3-phosphate <=> NADPH + H+ + Glycerone-phosphate  (cytosol)
   Genes: BCCKNC_08860

3. sn-Glycerol-3-phosphate:NAD+ 2-oxidoreductase, EC 1.1.1.8, 1.1.1.94
   NAD + Glycerol-3-phosphate <=> NADH + H+ + Glycerone-phosphate  (cytosol)
   Genes: BCCKNC_08860

4. sn-Glycerol-1-phosphate:NAD 2-oxidoreductase, EC 1.1.1.261
   NADH + H+ + Glycerone-phosphate => NAD + DL-Glyceryl 1-phosphate  (cytosol)

5. sn-Glycero-3-phosphoethanolamine glycerophosphohydrolase, EC 3.1.4.2, 3.1.4.46
   H2O + Glycerophosphoethanolamine => H+ + Glycerol-3-phosphate + Aminoethanol  (cytosol)
   Genes: BCCKNC_17985

6. CTP:2,3-bis-O-(geranylgeranyl)-sn-glycerol-1-phosphatecytidylyltransferase, EC 2.7.7.67
   2,3-Bis-O-(geranylgeranyl)glycerol 1-phosphate + CTP => PPi + CDP-2,3-bis-O-(geranylgeranyl)-sn-glycerol  (cytosol)

7. CDP-2,3-bis-O-(geranylgeranyl)-sn-glycerol:L-serine 2,3-bis-O-(geranylgeranyl)-sn-glycerol phosphotransferase, EC 2.7.8.38
   CDP-2,3-bis-O-(geranylgeranyl)-sn-glycerol + L-Serine => CMP + H+ + (2S,8S,12E,16E,20E)-2-azaniumyl-13,17,21,25-tetramethyl-5-oxido-8-{[(2E,6E,10E)-3,7,11,15-tetramethylhexadeca-2,6,10,14-tetraen-1-yl]oxy}-4,6,10-trioxa-5-phosphahexacosa-12,16,20,24-tetraen-1-oate 5-oxide  (cytosol)

8. 2,3-bis-(O-phytany)l-sn-glycerol 1-phosphate:NAD+ oxidoreductase, EC 1.3.1.101
   8 NADH + 8 H+ + 2,3-Bis-O-(geranylgeranyl)glycerol 1-phosphate => 8 NAD + (2S)-2,3-bis{[(3R,7R,11R)-3,7,11,15-tetramethylhexadecyl]oxy}propyl phosphate  (cytosol)

Genes: BCCKNC_08860, BCCKNC_17985